Taurine and hypotaurine metabolism in Corynebacterium jeikeium K411
Subsystem of 306537.10 (emmamglass/PATHGENN), a genome-scale metabolic model of Corynebacterium jeikeium K411. It holds 4 reactions and 4 genes.
The model file names no subsystems; reactions are grouped by the subsystem or pathway that their identifiers have in BiGG, VMH, KEGG or MetaCyc, so a group may be only a fragment of its pathway.
Gene identifiers with a prefix, such as hpaz:K756_11830, appear to be sequence matches in KEGG and can belong to other species.

reaction | equation | compartment | EC | gene rule | PMID
rxn06025_c: (5-L-Glutamyl)-Peptide:Taurine 5-Glutamyltransferase | Taurine + (5-L-Glutamyl)-peptide <-> 5-Glutamyl-taurine + Peptide | cytosol | 2.3.2.2 | hpaz:K756_11830 | -
rxn34298_c: Acetyl-Coa:Phosphate Acetyltransferase | Phosphate + Acetyl-CoA <-> Acetylphosphate + CoA | cytosol | 2.3.1.8 | cjk:jk0250 | -
rxn34299_c: Acetate Kinase (Ec:2.7.2.1) | ATP + Acetate <-> ADP + Acetylphosphate | cytosol | 2.7.2.1, 2.7.2.15 | cjk:jk0251 | -
rxn01233_c: Taurine:2-oxoglutarate aminotransferase | 2-Oxoglutarate + Taurine <-> Sulfoacetaldehyde + L-Glutamate | cytosol | 2.6.1.55 | cjk:jk0590 | -